BC (cumbof/muODE): adenine and adenosine salvage II
Organism: an organism or community that the file does not name
6 reactions and 2 genes.

- H2O + Adenosine → Adenine + D-Ribose in the cytosol. Adenosine ribohydrolase (EC 3.2.2.1), encoded by CP022412_2_463.
- PRPP + Adenine → H+ + AMP + PPi in the cytosol. AMP:diphosphate phospho-D-ribosyltransferase (EC 2.4.2.7), encoded by CP022412_2_770.
- H2O + Adenosine ⇌ Adenine + beta-D-Ribofuranose in the cytosol. Adenosine ribohydrolase (EC 3.2.2.1), encoded by CP022412_2_463.
- PRPP + Guanine → H+ + PPi + GMP in the cytosol. GMP:diphosphate 5-phospho-alpha-D-ribosyltransferase (EC 2.4.2.22), encoded by CP022412_2_770.
- PRPP + 5-Amino-4-imidazolecarboxyamide → H+ + PPi + AICAR in the cytosol. 1-(5'-Phosphoribosyl)-5-amino-4-imidazolecarboxamide:pyrophosphate phosphoribosyltransferase (EC 2.4.2.7), encoded by CP022412_2_770.
- H+ + PPi + AICAR ⇌ PRPP + C04051 in the cytosol. adenine phosphoribosyltransferase (EC 2.4.2.7), encoded by CP022412_2_770.